# Vancomycin resistance - Bacillus subtilis subsp. subtilis OH 131.1
KEGG pathway bsus01502
Organism: Bacillus subtilis subsp. subtilis OH 131.1 (Prokaryotes > Bacteria > Bacilli > Bacillus)
Derived from the reference map by orthology, which does not show that the pathway is active here.
Class: Human Diseases > Drug resistance: antimicrobial

Vancomycin (VCM) is a glycopeptide antibiotic agent that inhibits the synthesis of peptidolgycan in the production of bacterial cell walls. It is active in most Gram-positive bacteria and acts by binding to the D-Ala-D-Ala C-terminus of pentapeptide, thus blocking the addition of subunits to the peptidoglycan backbone. The resistance to VCM was first described among enterococci in the late 1980s in Europe. Subsequently, vancomycin-resistant enteococci (VRE) have been observed in many countries. The genes encoding resistance are carried on plasmids that can tranfer themselves from cell to cell and on tranponsons that can jump from plamids to the chromosome. Up to now, at least six resistance operon types are characterized, namely VanA, VanB, VanC, VanD, VanE and VanG. The VanA and VanB operons are detected on plasmids or in the chromosome, whereas the rest are found in the chromosome. In addition, Streptomyces, which is non-pathogenic, non-glycopeptide-producing actinomycete, also shows high-level resistance to VCM. In Streptomyces, novel genes (vanK and vanJ) are characterized with no counterparts found in the resistance clusters of pathogenic bacteria. The expression of vancomycin resistance pathway is induced by the VanS-VanR two component system, and D-Ala-D-Lac or D-Ala-D-Ser dipsipeptides are formed in place of D-Ala-D-Ala dipeptide. Thus, VCM cannot bind to pentadepsipeptide[D-Lac] or pentadepsipeptide[D-Ser]. The D-Ala-D-Lac variation shows high levels of resistance to VCM, especially in VanA type, wheras the D-Ala-D-Ser variation shows low levels of resistance. The modified pepidoglycan can interact with cross-linking enzymes (PBPs), thus cell wall is successfully formed.

[Genes]
- ddl (Q433_02690): D-alanine--D-alanine ligase [K01921; EC 6.3.2.4]
- Q433_02735: alanine racemase [K01775; EC 5.1.1.1]
- Q433_10400: alanine racemase [K01775; EC 5.1.1.1]
- Q433_02695: UDP-N-acetylmuramoyl-tripeptide--D-alanyl-D-alanine ligase [K01929; EC 6.3.2.10]
- Q433_08715: phospho-N-acetylmuramoyl-pentapeptide-transferase [K01000; EC 2.7.8.13]
- Q433_08730: UDP-diphospho-muramoylpentapeptide beta-N-acetylglucosaminyltransferase [K02563; EC 2.4.1.227]
- Q433_11665: peptidase M15 [K07260; EC 3.4.17.14]
